# Chlorocyclohexane and chlorobenzene degradation - Alicycliphilus denitrificans K601
KEGG pathway adk00361
Organism: Alicycliphilus denitrificans K601 (Prokaryotes > Bacteria > Betaproteobacteria > Alicycliphilus)
Genes are placed on KEGG's reference pathway by orthology. The organism may not use every step.
Only part of this genome's gene assignments is listed here.
Class: Metabolism > Xenobiotics biodegradation and metabolism

## Reactions
  Benzene => Phenol. Benzene + Oxygen + NADH + H+ <=> Phenol + NAD+ + H2O (R10042, EC 1.14.13.244). Catalysed by phenol/toluene 2-monooxygenase (NADH) P3/A3: Alide2_0273; phenol/toluene 2-monooxygenase (NADH) P1/A1: Alide2_0271; phenol/toluene 2-monooxygenase (NADH) P2/A2: Alide2_0272; phenol/toluene 2-monooxygenase (NADH) P4/A4: Alide2_0274; phenol/toluene 2-monooxygenase (NADH) P5/A5: Alide2_0275.
  Phenol => Catechol. Phenol + Oxygen + NADH + H+ <=> Catechol + NAD+ + H2O (R10043, EC 1.14.13.244). Catalysed by phenol/toluene 2-monooxygenase (NADH) P3/A3: Alide2_0273; phenol/toluene 2-monooxygenase (NADH) P1/A1: Alide2_0271; phenol/toluene 2-monooxygenase (NADH) P2/A2: Alide2_0272; phenol/toluene 2-monooxygenase (NADH) P4/A4: Alide2_0274; phenol/toluene 2-monooxygenase (NADH) P5/A5: Alide2_0275.
  1,3,4,6-Tetrachloro-1,4-cyclohexadiene => 2,4,5-Trichloro-2,5-cyclohexadiene-1-ol. 1,3,4,6-Tetrachloro-1,4-cyclohexadiene + H2O <=> 2,4,5-Trichloro-2,5-cyclohexadiene-1-ol + Hydrochloric acid (R05369, EC 3.8.1.5). Catalysed by haloalkane dehalogenase: Alide2_2920.
  2,4,5-Trichloro-2,5-cyclohexadiene-1-ol => 2,5-Dichloro-2,5-cyclohexadiene-1,4-diol. 2,4,5-Trichloro-2,5-cyclohexadiene-1-ol + H2O <=> 2,5-Dichloro-2,5-cyclohexadiene-1,4-diol + Hydrochloric acid (R05370, EC 3.8.1.5). Catalysed by haloalkane dehalogenase: Alide2_2920.
  2,5-Dichloro-carboxymethylenebut-2-en-4-olide => 2,5-Dichloro-4-oxohex-2-enedioate. 2,5-Dichloro-carboxymethylenebut-2-en-4-olide + H2O <=> 2,5-Dichloro-4-oxohex-2-enedioate (R06835, EC 3.1.1.45). Catalysed by carboxymethylenebutenolidase: Alide2_0338, Alide2_3628.
  cis-2-Chloro-4-carboxymethylenebut-2-en-1,4-olide => 2-Chloromaleylacetate. cis-2-Chloro-4-carboxymethylenebut-2-en-1,4-olide + H2O <=> 2-Chloromaleylacetate (R05511, EC 3.1.1.45). Catalysed by carboxymethylenebutenolidase: Alide2_0338, Alide2_3628.
  trans-4-Carboxymethylenebut-2-en-4-olide => 2-Maleylacetate. trans-4-Carboxymethylenebut-2-en-4-olide + H2O <=> 2-Maleylacetate (R06838, EC 3.1.1.45). Catalysed by carboxymethylenebutenolidase: Alide2_0338, Alide2_3628.
  2,4-Dichlorophenol => 3,5-Dichlorocatechol. 2,4-Dichlorophenol + Oxygen + NADPH + H+ <=> 3,5-Dichlorocatechol + NADP+ + H2O (R03997, EC 1.14.13.20). Catalysed by 2,4-dichlorophenol 6-monooxygenase: Alide2_4275.
  4-Chlorophenol => 4-Chlorocatechol. 4-Chlorophenol + Oxygen + NADPH + H+ <=> 4-Chlorocatechol + NADP+ + H2O (R05441, EC 1.14.13.20). Catalysed by 2,4-dichlorophenol 6-monooxygenase: Alide2_4275.
  cis-4-Carboxymethylenebut-2-en-4-olide => 2-Maleylacetate. cis-4-Carboxymethylenebut-2-en-4-olide + H2O <=> 2-Maleylacetate (R03893, EC 3.1.1.45). Catalysed by carboxymethylenebutenolidase: Alide2_0338, Alide2_3628.
  Protoanemonin => cis-Acetylacrylate. Protoanemonin + H2O <=> cis-Acetylacrylate (R05510, EC 3.1.1.45). Catalysed by carboxymethylenebutenolidase: Alide2_0338, Alide2_3628.
  4-Chlorocatechol => 5-Chloro-2-hydroxymuconic semialdehyde. 4-Chlorocatechol + Oxygen <=> 5-Chloro-2-hydroxymuconic semialdehyde (R05406, EC 1.13.11.2). Catalysed by catechol 2,3-dioxygenase: Alide2_0277.
  beta-1,2,3,4,5,6-Hexachlorocyclohexane => beta-2,3,4,5,6-Pentachlorocyclohexanol. beta-1,2,3,4,5,6-Hexachlorocyclohexane + H2O <=> beta-2,3,4,5,6-Pentachlorocyclohexanol + Hydrochloric acid (R07669, EC 3.8.1.5). Catalysed by haloalkane dehalogenase: Alide2_2920.
  beta-2,3,4,5,6-Pentachlorocyclohexanol => beta-2,3,5,6-Tetrachloro-1,4-cyclohexanediol. beta-2,3,4,5,6-Pentachlorocyclohexanol + H2O <=> beta-2,3,5,6-Tetrachloro-1,4-cyclohexanediol + Hydrochloric acid (R07670, EC 3.8.1.5). Catalysed by haloalkane dehalogenase: Alide2_2920.
  2,3,5-Trichlorodienelactone => 2,3,5-Trichloromaleylacetate. 2,3,5-Trichlorodienelactone + H2O <=> 2,3,5-Trichloromaleylacetate (R09136, EC 3.1.1.45). Catalysed by carboxymethylenebutenolidase: Alide2_0338, Alide2_3628.
